One subsystem of Pseudomonas_E_iridis_S35_bc30__testmultiplegenomes_RAST_fbamodel_SEED_model (TheMEMOLab/SalmonMicrobialGenomeAtlas_SMGA), a genome-scale metabolic model of an organism or community that the file does not name: 5 reactions and 9 genes.
The model file names no subsystems; reactions are grouped by the subsystem or pathway that their identifiers have in BiGG, VMH, KEGG or MetaCyc, so a group may be only a fragment of its pathway.

- PPi + Carboxyadenylated-MPT-synthases => ATP + MPT Synthases in the cytosol_0. adenylyltransferase and sulfurtransferase MOCS3 (EC 2.7.7.80), encoded by Pseudomonas_E_iridis_S35_bc30__testmultiplegenomes.RAST.CDS.738.
- Molybdopterin + 2 MPT Synthases => H2O + 8-amino-2,12,12-trihydroxy-4,4a,5a,6,9,10,11,11a,12,12a-decahydro-[1,3,2]dioxaphosphinino[4',5':5,6]pyrano[3,2-g]pteridine 2-oxide + 2 Thiocarboxylated-MPT-synthases in the cytosol_0. thiocarboxylated molybdopterin synthase cyclic pyranopterin monophosphate sulfurtransferase (EC 2.8.1.12), encoded by Pseudomonas_E_iridis_S35_bc30__testmultiplegenomes.RAST.CDS.4531.
- H2O + (8S)-3',8-cyclo-7,8-dihydroguanosine 5'-triphosphate <=> PPi + 8-amino-2,12,12-trihydroxy-4,4a,5a,6,9,10,11,11a,12,12a-decahydro-[1,3,2]dioxaphosphinino[4',5':5,6]pyrano[3,2-g]pteridine 2-oxide in the cytosol_0. rxn45996_c0 (EC 4.6.1.17), encoded by Pseudomonas_E_iridis_S35_bc30__testmultiplegenomes.RAST.CDS.4533.
- S-Adenosyl-L-methionine + GTP + A(H2) <=> L-Methionine + H+ + 5'-Deoxyadenosine + an oxidized electron carrier + (8S)-3',8-cyclo-7,8-dihydroguanosine 5'-triphosphate in the cytosol_0. rxn45425_c0 (EC 4.1.99.22), encoded by Pseudomonas_E_iridis_S35_bc30__testmultiplegenomes.RAST.CDS.3483 or Pseudomonas_E_iridis_S35_bc30__testmultiplegenomes.RAST.CDS.3118 or Pseudomonas_E_iridis_S35_bc30__testmultiplegenomes.RAST.CDS.3119 or Pseudomonas_E_iridis_S35_bc30__testmultiplegenomes.RAST.CDS.3482 or Pseudomonas_E_iridis_S35_bc30__testmultiplegenomes.RAST.CDS.1394.
- H+ + Molybdate + 5'-O-{[({[(5aR,8R,9aR)-2-amino-4-oxo-6-sulfanyl-7-sulfido-3,5,5a,8,9a,10-hexahydro-4H-pyrano[3,2-g]pteridin-8-yl]methoxy}phosphinato)oxy]phosphinato}adenosine => H2O + AMP + Mo-molybdopterin in the cytosol_0. adenylyl molybdopterin molybdate molybdate transferase AMP forming (EC 2.10.1.1), encoded by Pseudomonas_E_iridis_S35_bc30__testmultiplegenomes.RAST.CDS.1581.

Subsystem: molybdenum cofactor biosynthesis